A KEGG organism pathway
Organism: Luminiphilus sp. nBUS_16 (Prokaryotes > Bacteria > other Gammaproteobacteria > Cellvibrionales)
Derived from the reference map by orthology, which does not show that the pathway is active here.
Only part of this genome's gene assignments is listed here.

Reactions:
- Acetyl-[acyl-carrier protein] + Malonyl-[acyl-carrier protein] => Acetoacetyl-[acp]. Acetyl-[acyl-carrier protein] + Malonyl-[acyl-carrier protein] <=> Acetoacetyl-[acp] + CO2 + Acyl-carrier protein (R04355, EC 2.3.1.41). Catalysed by 3-oxoacyl-[acyl-carrier-protein] synthase I: fabB (ACMAY6_03055).
- Butyryl-[acp] + Malonyl-[acyl-carrier protein] => 3-Oxohexanoyl-[acp]. Butyryl-[acp] + Malonyl-[acyl-carrier protein] <=> 3-Oxohexanoyl-[acp] + CO2 + Acyl-carrier protein (R04952, EC 2.3.1.41). Catalysed by 3-oxoacyl-[acyl-carrier-protein] synthase I: fabB.
- Hexanoyl-[acp] + Malonyl-[acyl-carrier protein] => 3-Oxooctanoyl-[acp]. Hexanoyl-[acp] + Malonyl-[acyl-carrier protein] <=> 3-Oxooctanoyl-[acp] + CO2 + Acyl-carrier protein (R04957, EC 2.3.1.41). Catalysed by 3-oxoacyl-[acyl-carrier-protein] synthase I: fabB.
- Octanoyl-[acp] + Malonyl-[acyl-carrier protein] => 3-Oxodecanoyl-[acp]. Octanoyl-[acp] + Malonyl-[acyl-carrier protein] <=> 3-Oxodecanoyl-[acp] + CO2 + Acyl-carrier protein (R04960, EC 2.3.1.41). Catalysed by 3-oxoacyl-[acyl-carrier-protein] synthase I: fabB.
- Decanoyl-[acp] + Malonyl-[acyl-carrier protein] => 3-Oxododecanoyl-[acp]. Decanoyl-[acp] + Malonyl-[acyl-carrier protein] <=> 3-Oxododecanoyl-[acp] + CO2 + Acyl-carrier protein (R04963, EC 2.3.1.41). Catalysed by 3-oxoacyl-[acyl-carrier-protein] synthase I: fabB.
- Dodecanoyl-[acyl-carrier protein] + Malonyl-[acyl-carrier protein] => 3-Oxotetradecanoyl-[acp]. Dodecanoyl-[acyl-carrier protein] + Malonyl-[acyl-carrier protein] <=> 3-Oxotetradecanoyl-[acp] + CO2 + Acyl-carrier protein (R04726, EC 2.3.1.41). Catalysed by 3-oxoacyl-[acyl-carrier-protein] synthase I: fabB.
- Tetradecanoyl-[acp] + Malonyl-[acyl-carrier protein] => 3-Oxohexadecanoyl-[acp]. Tetradecanoyl-[acp] + Malonyl-[acyl-carrier protein] <=> 3-Oxohexadecanoyl-[acp] + CO2 + Acyl-carrier protein (R04968, EC 2.3.1.41). Catalysed by 3-oxoacyl-[acyl-carrier-protein] synthase I: fabB.
- Hexadecanoyl-[acp] => 3-Oxostearoyl-[acp]. Hexadecanoyl-[acp] + Malonyl-[acyl-carrier protein] <=> 3-Oxostearoyl-[acp] + Acyl-carrier protein + CO2 (R07762, EC 2.3.1.41). Catalysed by 3-oxoacyl-[acyl-carrier-protein] synthase I: fabB.

This pathway is Fatty acid metabolism - Luminiphilus sp. nBUS_16.
KEGG pathway lun01212
Class: Pathway map
